# Triacylglycerol Degradation TG(18:1(11Z)/18:1(9Z)/18:2(9Z,12Z)) (SMP0012928, PW013791)

Organism: Arabidopsis thaliana
Category: Metabolite Pathway / Metabolic

## Summary
In higher plants, the primary seed storage reserve is triacylglycerol rather than carbohydrates. Thus, triacylglycerol degradation is an important pathway from which plants obtain energy for growth. First, triacylglycerol lipase, an enzyme localized to the oil body (storage vacuole) membrane, catalyzes the conversion of a triglyceride into a 1,2-diglyceride. Second, the predicted enzyme diglyceride lipase (coloured orange in the image) is theorized to catalyze the conversion of a 1,2-diglyceride iinto a 2-acylglycerol. Third, a 2-acylglycerol is spontaneously converted into a 1-monoglyceride. Fourth, acylhydrolase catalyzes the conversion of a 1-monoglyceride into glycerol. Fifth, glycerol kinase catalyzes the conversion of glycerol into glycerol 3-phosphate. Sixth, glycerol-3-phosphate dehydrogenase (coloured dark green in the image), localized to the mitochondrial inner membrane, catalyzes the conversion of glycerol 3-phosphate into glycerone phosphate.

## Proteins
glycerol kinase (NHO1, Q9M8L4); acylhydrolase (DSEL, O49523); glycerol 3-phosphate transporter (?, Z0Z000); glycerol-3-phosphate dehydrogenase (SDP6, Q9SS48); diglyceride lipase (?, Z0Z000); triacylglycerol lipase (SDP1, Q9LZA6)

## Metabolites
Adenosine diphosphate; Adenosine triphosphate; DG(18:1(11Z)/18:1(9Z)/0:0); Glycerol; Glycerol 3-phosphate; Glycerone phosphate; Hydrogen Ion; Linoleic acid; MG(0:0/18:1(9Z)/0:0); MG(18:1(9Z)/0:0/0:0); Oleic acid; TG(18:1(11Z)/18:1(9Z)/18:2(9Z,12Z)); Water; an electron-transfer quinone; cis-Vaccenic acid; electron-transfer quinol

## Reactions and transport
1. Water + TG(18:1(11Z)/18:1(9Z)/18:2(9Z,12Z)) => Linoleic acid + DG(18:1(11Z)/18:1(9Z)/0:0) + Hydrogen Ion; catalyst: triacylglycerol lipase (SDP1); EC 3.1.1.3
2. Water + DG(18:1(11Z)/18:1(9Z)/0:0) => MG(0:0/18:1(9Z)/0:0) + Hydrogen Ion + cis-Vaccenic acid; catalyst: diglyceride lipase (?); EC 3.1.1.34/3.1.1.79
3. MG(0:0/18:1(9Z)/0:0) => MG(18:1(9Z)/0:0/0:0); spontaneous
4. Water + MG(18:1(9Z)/0:0/0:0) => Glycerol + Oleic acid + Hydrogen Ion; catalyst: acylhydrolase (DSEL); EC 3.1.1.23
5. Glycerol + Adenosine triphosphate <=> Adenosine diphosphate + Hydrogen Ion + Glycerol 3-phosphate; catalyst: glycerol kinase (NHO1); EC 2.7.1.30
6. Transport: Glycerol 3-phosphate [Cytosol] => Glycerol 3-phosphate [Mitochondrial Inner Membrane]; transporter: glycerol 3-phosphate transporter (?)
7. Glycerol 3-phosphate + an electron-transfer quinone => Glycerone phosphate + electron-transfer quinol; catalyst: glycerol-3-phosphate dehydrogenase (SDP6); EC 1.1.5.3

## Linked pathways
diacylglycerol and triacylglycerol biosynthesis via TG(18:1(11Z)/18:1(9Z)/18:2(9Z,12Z))

## References
PMID 22303259, PMID 21477884, PMID 14756771, PMID 12586344, PMID 11130712, PMID 27862469, PMID 11130713